Path2Models BMID000000140972: Glycerophospholipid metabolism
Organism: Cupriavidus necator (strain ATCC 43291 / DSM 13513 / N-1)
28 reactions and 59 genes.
The model assigns no subsystems; reactions are grouped by the KEGG pathway of their KEGG reaction, so a group may be only a fragment of its pathway. Arrows are two-way because the pipeline did not curate directions.

1. CDP-diacylglycerol:L-serine 3-phosphatidyltransferase (MNXR58187_i), EC 2.7.8.8
   H(+) + CMP + 3-sn-phosphatidyl-L-serine <=> a CDP-diacylglycerol + L-serine  (intracellular)
   Genes: pssA or CNE_RS23395 or MetaCyc_GH0Z_4774_MONOMER or MetaCyc_GH0Z_479_MONOMER or MetaCyc_GH0Z_982_MONOMER

2. CTP:phosphatidate cytidyltransferase (MNXR5890_i), EC 2.7.7.41
   H(+) + diphosphate(3-) + a CDP-diacylglycerol <=> H(+) + a 1,2-diacylglycerol-3-phosphate + CTP(3-)  (intracellular)
   Genes: CNE_RS09665 or CNE_RS09820 or MetaCyc_GH0Z_1988_MONOMER or MetaCyc_GH0Z_2020_MONOMER

3. acyl-CoA:1-acyl-sn-glycerol-3-phosphate 2-O-acyltransferase (MNXR7806_i), EC 2.3.1.51
   a 1,2-diacylglycerol-3-phosphate + CoA <=> 1-acyl-sn-glycerol 3-phosphate + acyl-CoA  (intracellular)
   Genes: CNE_RS02665 or CNE_RS13940 or MetaCyc_GH0Z_1619_MONOMER or MetaCyc_GH0Z_2021_MONOMER or MetaCyc_GH0Z_541_MONOMER or MetaCyc_GH0Z_2861_MONOMER

4. acyl-CoA:sn-glycerol-3-phosphate 1-O-acyltransferase (MNXR6027_i), EC 2.3.1.15
   CoA + 1-acyl-sn-glycerol 3-phosphate <=> acyl-CoA + sn-glycerol 3-phosphate(2-)  (intracellular)
   Genes: plsY or plsX or MetaCyc_GH0Z_614_MONOMER

5. Phosphatidylglycerol cholinephosphohydrolase (MNXR59313_i), EC 3.1.4.3
   H2O + sn-glycerol 3-phosphate(2-) <=> H(+) + 1,2-diacyl-sn-glycerol + sn-glycerol 3-phosphate(2-)  (intracellular)
   Genes: CNE_RS20415 or CNE_RS23120 or CNE_RS23590

6. ATP:1,2-diacylglycerol 3-phosphotransferase (MNXR1417_i), EC 2.7.1.107
   H(+) + a 1,2-diacylglycerol-3-phosphate + ADP <=> ATP + 1,2-diacyl-sn-glycerol  (intracellular)
   Genes: CNE_RS04710 or MetaCyc_GH0Z_548_MONOMER or MetaCyc_GH0Z_970_MONOMER

7. Phosphatidylcholine cholinephosphohydrolase (MNXR26277_i), EC 3.1.4.3
   H(+) + choline phosphate + 1,2-diacyl-sn-glycerol <=> a 1,2-diacyl-sn-glycero-3-phosphocholine + H2O  (intracellular)
   Genes: CNE_RS20415 or CNE_RS23120 or CNE_RS23590 or MetaCyc_GH0Z_2619_MONOMER or MetaCyc_GH0Z_4171_MONOMER or MetaCyc_GH0Z_4718_MONOMER or MetaCyc_GH0Z_4817_MONOMER

8. Phosphatidylcholine phosphatidohydrolase (MNXR25497_i), EC 3.1.4.4
   H(+) + a 1,2-diacylglycerol-3-phosphate + choline <=> a 1,2-diacyl-sn-glycero-3-phosphocholine + H2O  (intracellular)
   Genes: MetaCyc_GH0Z_3861_MONOMER or MetaCyc_GH0Z_4593_MONOMER or MetaCyc_GH0Z_4759_MONOMER

9. Phosphatidylcholine 2-acylhydrolase (MNXR59236_i), EC 3.1.1.4
   H(+) + fatty acid anion + 1-acylglycerophosphocholine <=> H(+) + a 1,2-diacyl-sn-glycero-3-phosphocholine + H2O  (intracellular)

10. Phosphatidylcholine 1-acylhydrolase (MNXR56256_i), EC 3.1.1.32
   H(+) + 2-acylglycerophosphocholine + fatty acid anion <=> H(+) + a 1,2-diacyl-sn-glycero-3-phosphocholine + H2O  (intracellular)
   Genes: MetaCyc_GH0Z_1081_MONOMER

11. Phosphatidylethanolamine ethanolaminephosphohydrolase (MNXR56065_i), EC 3.1.4.3
   H2O + sn-glycero-3-phosphoethanolamine zwitterion <=> phosphoethanolamine + 1,2-diacyl-sn-glycerol  (intracellular)
   Genes: CNE_RS20415 or CNE_RS23120 or CNE_RS23590

12. 1,2-diacyl-sn-glycerol 3-phosphate phosphohydrolase (MNXR4097_i), EC 3.1.3.4, 3.1.3.81
   1,2-diacyl-sn-glycerol + phosphate <=> a 1,2-diacylglycerol-3-phosphate + H2O  (intracellular)
   Genes: CNE_RS04710

13. CDP-diacylglycerol phosphatidylhydrolase (MNXR6664_i), EC 3.6.1.26
   H2O + a CDP-diacylglycerol <=> 2 H(+) + a 1,2-diacylglycerol-3-phosphate + CMP  (intracellular)
   Genes: CNE_RS28365 or MetaCyc_GH0Z_5791_MONOMER

14. CTP:1,2-diacyl-sn-glycerol 3-phosphotransferase (MNXR61271_i), EC 2.7.1.174
   H(+) + a 1,2-diacylglycerol-3-phosphate + CDP <=> 1,2-diacyl-sn-glycerol + CTP(3-)  (intracellular)
   Genes: CNE_RS04710

15. sn-Glycero-3-phosphoethanolamine glycerophosphohydrolase (MNXR2803_i), EC 3.1.4.2, 3.1.4.46
   H2O + sn-glycero-3-phosphoethanolamine zwitterion <=> H(+) + ethanolamine + sn-glycerol 3-phosphate(2-)  (intracellular)
   Genes: CNE_RS02565 or ugpQ

16. ethanolamine ammonia-lyase (acetaldehyde-forming) (MNXR1921_i), EC 4.3.1.7
   NH4(+) + acetaldehyde <=> ethanolamine  (intracellular)
   Genes: CNE_RS18515 or eutC or MetaCyc_GH0Z_3782_MONOMER or MetaCyc_GH0Z_3783_MONOMER

17. L-1-phosphatidylethanolamine:L-serine phosphatidyltransferase (MNXR57369_i), EC 2.7.8.29
   ethanolamine + 3-sn-phosphatidyl-L-serine <=> sn-glycero-3-phosphoethanolamine zwitterion + L-serine  (intracellular)
   Genes: CNE_RS04765

18. Phsophatidyl-L-serine carboxy-lyase (MNXR56304_i), EC 4.1.1.65
   H(+) + 3-sn-phosphatidyl-L-serine <=> CO(2) + sn-glycero-3-phosphoethanolamine zwitterion  (intracellular)
   Genes: CNE_RS04765 or MetaCyc_GH0Z_981_MONOMER

19. Phosphatidylethanolamine 1-acylhydrolase (MNXR56235_i), EC 3.1.1.32
   H2O + sn-glycero-3-phosphoethanolamine zwitterion <=> H(+) + fatty acid anion + 2-acyl-sn-glycero-3-phosphoethanolamine  (intracellular)
   Genes: MetaCyc_GH0Z_1081_MONOMER

20. R02744 (MNXR56382_i), EC 3.1.1.5
   H2O + 2-acylglycerophosphocholine <=> H(+) + L-alpha-glycerophosphocholine + fatty acid anion  (intracellular)
   Genes: MetaCyc_GH0Z_6095_MONOMER or MetaCyc_GH0Z_2024_MONOMER or MetaCyc_GH0Z_1298_MONOMER or MetaCyc_GH0Z_3616_MONOMER

21. sn-Glycero-3-phosphocholine glycerophosphohydrolase (MNXR2802_i), EC 3.1.4.2, 3.1.4.46
   H2O + L-alpha-glycerophosphocholine <=> H(+) + sn-glycerol 3-phosphate(2-) + choline  (intracellular)
   Genes: CNE_RS02565 or ugpQ

22. sn-Glycerol-3-phosphate:NAD+ 2-oxidoreductase (MNXR2438_i), EC 1.1.1.261, 1.1.1.8, 1.1.1.94
   H(+) + NADH(2-) + glycerone phosphate <=> sn-glycerol 3-phosphate(2-) + NAD(+)  (intracellular)
   Genes: CNE_RS01735

23. sn-Glycerol-3-phosphate:NADP+ 2-oxidoreductase (MNXR2439_i), EC 1.1.1.261, 1.1.1.94
   H(+) + NADPH + glycerone phosphate <=> NADP(+) + sn-glycerol 3-phosphate(2-)  (intracellular)
   Genes: CNE_RS01735 or MetaCyc_GH0Z_352_MONOMER

24. sn-Glycerol-3-phosphate:(acceptor) 2-oxidoreductase (MNXR55514_i), EC 1.1.5.3, 1.1.99.5
   H(+) + sn-glycerol 3-phosphate(2-) + FAD <=> H(+) + FADH2 + glycerone phosphate  (intracellular)
   Genes: CNE_RS11645 or CNE_RS23795

25. Phosphatidylglycerophosphate phosphohydrolase (MNXR56093_i), EC 3.1.3.27
   H2O + 3-(3-sn-phosphatidyl)-sn-glycerol 1-phosphate <=> sn-glycerol 3-phosphate(2-) + phosphate  (intracellular)
   Genes: CNE_RS15185 or MetaCyc_GH0Z_3111_MONOMER

26. CDP-diacylglycerol:sn-glycerol-3-phosphate 3-phosphatidyltransferase (MNXR1099_i), EC 2.7.8.5
   H(+) + CMP + 3-(3-sn-phosphatidyl)-sn-glycerol 1-phosphate <=> a CDP-diacylglycerol + sn-glycerol 3-phosphate(2-)  (intracellular)
   Genes: CNE_RS09845 or pgsA or MetaCyc_GH0Z_2025_MONOMER or MetaCyc_GH0Z_2430_MONOMER

27. CDP-diacylglycerol:phosphatidylglycerol 3-phosphatidyltransferase (MNXR59314_i), EC 2.7.8.-, 2.7.8.5
   H(+) + CMP + a cardiolipin <=> a CDP-diacylglycerol + sn-glycerol 3-phosphate(2-)  (intracellular)
   Genes: clsB or cls or cls or MetaCyc_GH0Z_6059_MONOMER

28. R07390 (MNXR56282_i), EC 2.7.8.-
   alditol + a cardiolipin <=> 2 sn-glycerol 3-phosphate(2-)  (intracellular)
   Genes: clsB or cls or cls or MetaCyc_GH0Z_6059_MONOMER

Genes: pssA, CNE_RS23395, MetaCyc_GH0Z_4774_MONOMER, MetaCyc_GH0Z_479_MONOMER, MetaCyc_GH0Z_982_MONOMER, CNE_RS02665, CNE_RS13940, MetaCyc_GH0Z_1619_MONOMER, MetaCyc_GH0Z_2021_MONOMER, MetaCyc_GH0Z_541_MONOMER, MetaCyc_GH0Z_2861_MONOMER, plsY, plsX, MetaCyc_GH0Z_614_MONOMER, CNE_RS04710, MetaCyc_GH0Z_548_MONOMER, MetaCyc_GH0Z_970_MONOMER, CNE_RS20415, CNE_RS23120, CNE_RS23590, MetaCyc_GH0Z_2619_MONOMER, MetaCyc_GH0Z_4171_MONOMER, MetaCyc_GH0Z_4718_MONOMER, MetaCyc_GH0Z_4817_MONOMER, CNE_RS02565, ugpQ, CNE_RS01735, MetaCyc_GH0Z_352_MONOMER, CNE_RS11645, CNE_RS23795, CNE_RS18515, eutC, MetaCyc_GH0Z_3782_MONOMER, MetaCyc_GH0Z_3783_MONOMER, CNE_RS15185, MetaCyc_GH0Z_3111_MONOMER, CNE_RS09665, CNE_RS09820, MetaCyc_GH0Z_1988_MONOMER, MetaCyc_GH0Z_2020_MONOMER, CNE_RS04765, MetaCyc_GH0Z_981_MONOMER, CNE_RS28365, MetaCyc_GH0Z_5791_MONOMER, CNE_RS09845, pgsA, MetaCyc_GH0Z_2025_MONOMER, MetaCyc_GH0Z_2430_MONOMER, clsB, cls, MetaCyc_GH0Z_6059_MONOMER, MetaCyc_GH0Z_3861_MONOMER, MetaCyc_GH0Z_4593_MONOMER, MetaCyc_GH0Z_4759_MONOMER, MetaCyc_GH0Z_1081_MONOMER, MetaCyc_GH0Z_6095_MONOMER, MetaCyc_GH0Z_2024_MONOMER, MetaCyc_GH0Z_1298_MONOMER, MetaCyc_GH0Z_3616_MONOMER